Pentose and glucuronate interconversions in Levilactobacillus brevis ATCC 367
Subsystem of KBase model GCF_000014465.1, a genome-scale metabolic model of Levilactobacillus brevis ATCC 367. It holds 13 reactions and 14 genes.
The model file names no subsystems; reactions are grouped by the subsystem or pathway that their identifiers have in BiGG, VMH, KEGG or MetaCyc, so a group may be only a fragment of its pathway.

reaction | equation | compartment | EC | gene rule | PMID
rxn01114_c0: ATP:D-ribulose 5-phosphotransferase | ATP + D-Ribulose <=> ADP + H+ + D-Ribulose5-phosphate | cytosol | 2.7.1.16, 2.7.1.47 | LVIS_RS20045 | -
rxn01044_c0: D-xylose aldose-ketose-isomerase | Xylose <=> D-Lyxulose | cytosol | 5.3.1.5 | LVIS_RS12435 | -
rxn01199_c0: ATP:D-xylulose 5-phosphotransferase | ATP + D-Lyxulose <=> ADP + H+ + D-Xylulose5-phosphate | cytosol | 2.7.1.17 | LVIS_RS12440 | -
rxn04082_c0: L-ribulose-5-phosphate 4-epimerase | L-ribulose-5-phosphate <=> D-Xylulose5-phosphate | cytosol | 5.1.3.4 | LVIS_RS20040 | -
rxn00213_c0: UTP:alpha-D-glucose-1-phosphate uridylyltransferase | UTP + Glucose-1-phosphate <=> PPi + UDP-glucose | cytosol | 2.7.7.9 | LVIS_RS14685 | -
rxn01457_c0: D-Galacturonate aldose-ketose-isomerase | D-Galacturonate <=> D-Tagaturonate | cytosol | 5.3.1.12 | LVIS_RS12205 and LVIS_RS12280 | -
rxn01775_c0: D-Mannonate:NAD+ 5-oxidoreductase | NAD + D-Mannonate <=> NADH + H+ + D-Fructuronate | cytosol | 1.1.1.57 | LVIS_RS12225 | -
rxn01080_c0: D-glucuronate aldose-ketose-isomerase | Glucuronate <=> D-Fructuronate | cytosol | 5.3.1.12 | LVIS_RS12205 and LVIS_RS12280 | -
rxn01291_c0: L-Arabitol:NADP+ 1-oxidoreductase | NADP + L-Lyxitol <=> NADPH + H+ + L-Arabinose | cytosol | 1.1.1.21 | LVIS_RS20550 and LVIS_RS12495 and LVIS_RS17275 and LVIS_RS12105 | -
rxn01292_c0: L-Arabinose aldose-ketose-isomerase | L-Arabinose <=> L-Ribulose | cytosol | 5.3.1.4 | LVIS_RS20035 | -
rxn01763_c0: ATP:L-ribulose 5-phosphotransferase | ATP + L-Ribulose <=> ADP + H+ + L-ribulose-5-phosphate | cytosol | 2.7.1.16 | LVIS_RS20045 | -
rxn03885_c0: D-mannonate hydro-lyase | D-Mannonate => H2O + 2-keto-3-deoxygluconate | cytosol | 4.2.1.8 | LVIS_RS12260 | -
rxn00196_c0: 2,5-dioxopentanoate:NADP+ 5-oxidoreductase | H2O + NADP + 2,5-Dioxopentanoate => NADPH + 2-Oxoglutarate + 2 H+ | cytosol | 1.2.1.26, 1.2.1.3 | - | -

Genes: LVIS_RS12440, LVIS_RS20040, LVIS_RS20045, LVIS_RS20035, LVIS_RS12435, LVIS_RS14685, LVIS_RS12205, LVIS_RS12280, LVIS_RS12225, LVIS_RS20550, LVIS_RS12495, LVIS_RS17275, LVIS_RS12105, LVIS_RS12260